Lightreactions in an organism or community that the file does not name (part 4 of 70)
Subsystem of Model Exported from COBRA Toolbox (emilpaulitz/PCM), a genome-scale metabolic model of an organism or community that the file does not name. It holds 7 reactions and 125 genes.

(continued) ATTanz_1_3G30260 and ATTanz_1_4G28350 and ATTanz_1_5G66040 and AtCg00070 and AtCg00080 and AtCg00220 and AtCg00270 and AtCg00300 and AtCg00550 and AtCg00560 and AtCg00570 and AtCg00580 and AtCg00690 and AtCg00700) or (ATTanz_1_CG10430 and ATTanz_1_CG11030 and ATTanz_1_CG11570 and ATTanz_1_CG12230 and ATTanz_1_1G15490 and ATTanz_1_1G42390 and ATTanz_1_1G59910 and ATTanz_1_1G70640 and ATTanz_1_2G14190 and ATTanz_1_2G29960 and ATTanz_1_3G30260 and ATTanz_1_4G28350 and ATTanz_1_5G66040 and AtCg00070 and AtCg00080 and AtCg00220 and AtCg00270 and AtCg00300 and AtCg00550 and AtCg00560 and AtCg00570 and AtCg00580 and AtCg00690 and AtCg00700) or (ATTanz_1_CG10500 and ATTanz_1_CG11250 and ATTanz_1_CG11260 and ATTanz_1_CG12230 and ATTanz_1_1G15490 and ATTanz_1_1G42390 and ATTanz_1_1G59910 and ATTanz_1_1G70640 and ATTanz_1_2G14190 and ATTanz_1_2G29960 and ATTanz_1_3G30260 and ATTanz_1_4G28350 and ATTanz_1_5G66040 and AtCg00070 and AtCg00080 and AtCg00220 and AtCg00270 and AtCg00300 and AtCg00550 and AtCg00560 and AtCg00570 and AtCg00580 and AtCg00690 and AtCg00700) or (ATTanz_1_CG10500 and ATTanz_1_CG11160 and ATTanz_1_CG11350 and ATTanz_1_CG12230 and ATTanz_1_1G15490 and ATTanz_1_1G42390 and ATTanz_1_1G59910 and ATTanz_1_1G70640 and ATTanz_1_2G14190 and ATTanz_1_2G29960 and ATTanz_1_3G30260 and ATTanz_1_4G28350 and ATTanz_1_5G66040 and AtCg00070 and AtCg00080 and AtCg00220 and AtCg00270 and AtCg00300 and AtCg00550 and AtCg00560 and AtCg00570 and AtCg00580 and AtCg00690 and AtCg00700) or (ATTanz_1_CG10500 and ATTanz_1_CG11150 and ATTanz_1_CG11360 and ATTanz_1_CG12230 and ATTanz_1_1G15490 and ATTanz_1_1G42390 and ATTanz_1_1G59910 and ATTanz_1_1G70640 and ATTanz_1_2G14190 and ATTanz_1_2G29960 and ATTanz_1_3G30260 and ATTanz_1_4G28350 and ATTanz_1_5G66040 and AtCg00070 and AtCg00080 and AtCg00220 and AtCg00270 and AtCg00300 and AtCg00550 and AtCg00560 and AtCg00570 and AtCg00580 and AtCg00690 and AtCg00700) or (ATTanz_1_CG10590 and ATTanz_1_CG11160 and ATTanz_1_CG11250 and ATTanz_1_CG12230 and ATTanz_1_1G15490 and ATTanz_1_1G42390 and ATTanz_1_1G59910 and ATTanz_1_1G70640 and ATTanz_1_2G14190 and ATTanz_1_2G29960 and ATTanz_1_3G30260 and ATTanz_1_4G28350 and ATTanz_1_5G66040 and AtCg00070 and AtCg00080 and AtCg00220 and AtCg00270 and AtCg00300 and AtCg00550 and AtCg00560 and AtCg00570 and AtCg00580 and AtCg00690 and AtCg00700) or (ATTanz_1_CG10590 and ATTanz_1_CG11150 and ATTanz_1_CG11260 and ATTanz_1_CG12230 and ATTanz_1_1G15490 and ATTanz_1_1G42390 and ATTanz_1_1G59910 and ATTanz_1_1G70640 and ATTanz_1_2G14190 and ATTanz_1_2G29960 and ATTanz_1_3G30260 and ATTanz_1_4G28350 and ATTanz_1_5G66040 and AtCg00070 and AtCg00080 and AtCg00220 and AtCg00270 and AtCg00300 and AtCg00550 and AtCg00560 and AtCg00570 and AtCg00580 and AtCg00690 and AtCg00700) or (ATTanz_1_CG10500 and ATTanz_1_CG10930 and ATTanz_1_CG11570 and ATTanz_1_CG12230 and ATTanz_1_1G15490 and ATTanz_1_1G42390 and ATTanz_1_1G59910 and ATTanz_1_1G70640 and ATTanz_1_2G14190 and ATTanz_1_2G29960 and ATTanz_1_3G30260 and ATTanz_1_4G28350 and ATTanz_1_5G66040 and AtCg00070 and AtCg00080 and AtCg00220 and AtCg00270 and AtCg00300 and AtCg00550 and AtCg00560 and AtCg00570 and AtCg00580 and AtCg00690 and AtCg00700) or (ATTanz_1_CG10500 and ATTanz_1_CG11040 and ATTanz_1_CG11450 and ATTanz_1_CG12230 and ATTanz_1_1G15490 and ATTanz_1_1G42390 and ATTanz_1_1G59910 and ATTanz_1_1G70640 and ATTanz_1_2G14190 and ATTanz_1_2G29960 and ATTanz_1_3G30260 and ATTanz_1_4G28350 and ATTanz_1_5G66040 and AtCg00070 and AtCg00080 and AtCg00220 and AtCg00270 and AtCg00300 and AtCg00550 and AtCg00560 and AtCg00570 and AtCg00580 and AtCg00690 and AtCg00700) or (ATTanz_1_CG10500 and ATTanz_1_CG11030 and ATTanz_1_CG11460 and ATTanz_1_CG12230 and ATTanz_1_1G15490 and ATTanz_1_1G42390 and ATTanz_1_1G59910 and ATTanz_1_1G70640 and ATTanz_1_2G14190 and ATTanz_1_2G29960 and ATTanz_1_3G30260 and ATTanz_1_4G28350 and ATTanz_1_5G66040 and AtCg00070 and AtCg00080 and AtCg00220 and AtCg00270 and AtCg00300 and AtCg00550 and AtCg00560 and AtCg00570 and AtCg00580 and AtCg00690 and AtCg00700) or (ATTanz_1_CG10590 and ATTanz_1_CG11040 and ATTanz_1_CG11350 and ATTanz_1_CG12230 and ATTanz_1_1G15490 and ATTanz_1_1G42390 and ATTanz_1_1G59910 and ATTanz_1_1G70640 and ATTanz_1_2G14190 and ATTanz_1_2G29960 and ATTanz_1_3G30260 and ATTanz_1_4G28350 and ATTanz_1_5G66040 and AtCg00070 and AtCg00080 and AtCg00220 and AtCg00270 and AtCg00300 and AtCg00550 and AtCg00560 and AtCg00570 and AtCg00580 and AtCg00690 and AtCg00700) or (ATTanz_1_CG10590 and ATTanz_1_CG11030 and ATTanz_1_CG11360 and ATTanz_1_CG12230 and ATTanz_1_1G15490 and ATTanz_1_1G42390 and ATTanz_1_1G59910 and ATTanz_1_1G70640 and ATTanz_1_2G14190 and ATTanz_1_2G29960 and ATTanz_1_3G30260 and ATTanz_1_4G28350 and ATTanz_1_5G66040 and AtCg00070 and AtCg00080 and AtCg00220 and AtCg00270 and AtCg00300 and AtCg00550 and AtCg00560 and AtCg00570 and AtCg00580 and AtCg00690 and AtCg00700) or (ATTanz_1_CG10590 and ATTanz_1_CG10940 and ATTanz_1_CG11450 and ATTanz_1_CG12230 and ATTanz_1_1G15490 and ATTanz_1_1G42390 and ATTanz_1_1G59910 and ATTanz_1_1G70640 and ATTanz_1_2G14190 and ATTanz_1_2G29960 and ATTanz_1_3G30260 and ATTanz_1_4G28350 and ATTanz_1_5G66040 and AtCg00070 and AtCg00080 and AtCg00220 and AtCg00270 and AtCg00300 and AtCg00550 and AtCg00560 and AtCg00570 and AtCg00580 and AtCg00690 and AtCg00700) or (ATTanz_1_CG10590 and ATTanz_1_CG10930 and ATTanz_1_CG11460 and ATTanz_1_CG12230 and ATTanz_1_1G15490 and ATTanz_1_1G42390 and ATTanz_1_1G59910 and ATTanz_1_1G70640 and ATTanz_1_2G14190 and ATTanz_1_2G29960 and ATTanz_1_3G30260 and ATTanz_1_4G28350 and ATTanz_1_5G66040 and AtCg00070 and AtCg00080 and AtCg00220 and AtCg00270 and AtCg00300 and AtCg00550 and AtCg00560 and AtCg00570 and AtCg00580 and AtCg00690 and AtCg00700) or (ATTanz_1_CG10540 and ATTanz_1_CG11160 and ATTanz_1_CG11250 and ATTanz_1_CG12230 and ATTanz_1_1G15490 and ATTanz_1_1G42390 and ATTanz_1_1G59910 and ATTanz_1_1G70640 and ATTanz_1_2G14190 and ATTanz_1_2G29960 and ATTanz_1_3G30260 and ATTanz_1_4G28350 and ATTanz_1_5G66040 and AtCg00070 and AtCg00080 and AtCg00220 and AtCg00270 and AtCg00300 and AtCg00550 and AtCg00560 and AtCg00570 and AtCg00580 and AtCg00690 and AtCg00700) or (ATTanz_1_CG10540 and ATTanz_1_CG11150 and ATTanz_1_CG11260 and ATTanz_1_CG12230 and ATTanz_1_1G15490 and ATTanz_1_1G42390 and ATTanz_1_1G59910 and ATTanz_1_1G70640 and ATTanz_1_2G14190 and ATTanz_1_2G29960 and ATTanz_1_3G30260 and ATTanz_1_4G28350 and ATTanz_1_5G66040 and AtCg00070 and AtCg00080 and AtCg00220 and AtCg00270 and AtCg00300 and AtCg00550 and AtCg00560 and AtCg00570 and AtCg00580 and AtCg00690 and AtCg00700) or (ATTanz_1_CG10430 and ATTanz_1_CG11250 and ATTanz_1_CG11260 and ATTanz_1_CG12230 and ATTanz_1_1G15490 and ATTanz_1_1G42390 and ATTanz_1_1G59910 and ATTanz_1_1G70640 and ATTanz_1_2G14190 and ATTanz_1_2G29960 and ATTanz_1_3G30260 and ATTanz_1_4G28350 and ATTanz_1_5G66040 and AtCg00070 and AtCg00080 and AtCg00220 and AtCg00270 and AtCg00300 and AtCg00550 and AtCg00560 and AtCg00570 and AtCg00580 and AtCg00690 and AtCg00700) or (ATTanz_1_CG10430 and ATTanz_1_CG11160 and ATTanz_1_CG11350 and ATTanz_1_CG12230 and ATTanz_1_1G15490 and ATTanz_1_1G42390 and ATTanz_1_1G59910 and ATTanz_1_1G70640 and ATTanz_1_2G14190 and ATTanz_1_2G29960 and ATTanz_1_3G30260 and ATTanz_1_4G28350 and ATTanz_1_5G66040 and AtCg00070 and AtCg00080 and AtCg00220 and AtCg00270 and AtCg00300 and AtCg00550 and AtCg00560 and AtCg00570 and AtCg00580 and AtCg00690 and AtCg00700) or (ATTanz_1_CG10430 and ATTanz_1_CG11150 and ATTanz_1_CG11360 and ATTanz_1_CG12230 and ATTanz_1_1G15490 and ATTanz_1_1G42390 and ATTanz_1_1G59910 and ATTanz_1_1G70640 and ATTanz_1_2G14190 and ATTanz_1_2G29960 and ATTanz_1_3G30260 and ATTanz_1_4G28350 and ATTanz_1_5G66040 and AtCg00070 and AtCg00080 and AtCg00220 and AtCg00270 and AtCg00300 and AtCg00550 and AtCg00560 and AtCg00570 and AtCg00580 and AtCg00690 and AtCg00700) or (ATTanz_1_CG10540 and ATTanz_1_CG11040 and ATTanz_1_CG11350 and ATTanz_1_CG12230 and ATTanz_1_1G15490 and ATTanz_1_1G42390 and ATTanz_1_1G59910 and ATTanz_1_1G70640 and ATTanz_1_2G14190 and ATTanz_1_2G29960 and ATTanz_1_3G30260 and ATTanz_1_4G28350 and ATTanz_1_5G66040 and AtCg00070 and AtCg00080 and AtCg00220 and AtCg00270 and AtCg00300 and AtCg00550 and AtCg00560 and AtCg00570 and AtCg00580 and AtCg00690 and AtCg00700) or (ATTanz_1_CG10540 and ATTanz_1_CG11030 and ATTanz_1_CG11360 and ATTanz_1_CG12230 and ATTanz_1_1G15490 and ATTanz_1_1G42390 and ATTanz_1_1G59910 and ATTanz_1_1G70640 and ATTanz_1_2G14190 and ATTanz_1_2G29960 and ATTanz_1_3G30260 and ATTanz_1_4G28350 and ATTanz_1_5G66040 and AtCg00070 and AtCg00080 and AtCg00220 and AtCg00270 and AtCg00300 and AtCg00550 and AtCg00560 and AtCg00570 and AtCg00580 and AtCg00690 and AtCg00700) or (ATTanz_1_CG10540 and ATTanz_1_CG10940 and ATTanz_1_CG11450 and ATTanz_1_CG12230 and ATTanz_1_1G15490 and ATTanz_1_1G42390 and ATTanz_1_1G59910 and ATTanz_1_1G70640 and ATTanz_1_2G14190 and ATTanz_1_2G29960 and ATTanz_1_3G30260 and ATTanz_1_4G28350 and ATTanz_1_5G66040 and AtCg00070 and AtCg00080 and AtCg00220 and AtCg00270 and AtCg00300 and AtCg00550 and AtCg00560 and AtCg00570 and AtCg00580 and AtCg00690 and AtCg00700) or (ATTanz_1_CG10540 and ATTanz_1_CG10930 and ATTanz_1_CG11460 and ATTanz_1_CG12230 and ATTanz_1_1G15490 and ATTanz_1_1G42390 and ATTanz_1_1G59910 and ATTanz_1_1G70640 and ATTanz_1_2G14190 and ATTanz_1_2G29960 and ATTanz_1_3G30260 and ATTanz_1_4G28350 and ATTanz_1_5G66040 and AtCg00070 and AtCg00080 and AtCg00220 and AtCg00270 and AtCg00300 and AtCg00550 and AtCg00560 and AtCg00570 and AtCg00580 and AtCg00690 and AtCg00700) or (ATTanz_1_CG10430 and ATTanz_1_CG10930 and ATTanz_1_CG11570 and ATTanz_1_CG12230 and ATTanz_1_1G15490 and ATTanz_1_1G42390 and ATTanz_1_1G59910 and ATTanz_1_1G70640 and ATTanz_1_2G14190 and ATTanz_1_2G29960 and ATTanz_1_3G30260 and ATTanz_1_4G28350 and ATTanz_1_5G66040 and AtCg00070 and AtCg00080 and AtCg00220 and AtCg00270 and AtCg00300 and AtCg00550 and AtCg00560 and AtCg00570 and AtCg00580 and AtCg00690 and AtCg00700) or (ATTanz_1_CG10430 and ATTanz_1_CG11040 and ATTanz_1_CG11450 and ATTanz_1_CG12230 and ATTanz_1_1G15490 and ATTanz_1_1G42390 and ATTanz_1_1G59910 and ATTanz_1_1G70640 and ATTanz_1_2G14190 and ATTanz_1_2G29960 and ATTanz_1_3G30260 and ATTanz_1_4G28350 and ATTanz_1_5G66040 and AtCg00070 and AtCg00080 and AtCg00220 and AtCg00270 and AtCg00300 and AtCg00550 and AtCg00560 and AtCg00570 and AtCg00580 and AtCg00690 and AtCg00700) or (ATTanz_1_CG10430 and ATTanz_1_CG11030 and ATTanz_1_CG11460 and ATTanz_1_CG12230 and ATTanz_1_1G15490 and ATTanz_1_1G42390 and ATTanz_1_1G59910 and ATTanz_1_1G70640 and ATTanz_1_2G14190 and ATTanz_1_2G29960 and ATTanz_1_3G30260 and ATTanz_1_4G28350 and ATTanz_1_5G66040 and AtCg00070 and AtCg00080 and AtCg00220 and AtCg00270 and AtCg00300 and AtCg00550 and AtCg00560 and AtCg00570 and AtCg00580 and AtCg00690 and AtCg00700) or (ATTanz_1_CG10500 and ATTanz_1_CG11160 and ATTanz_1_CG11250 and ATTanz_1_CG12230 and ATTanz_1_1G15490 and ATTanz_1_1G42390 and ATTanz_1_1G59910 and ATTanz_1_1G70640 and ATTanz_1_2G14190 and ATTanz_1_2G29960 and ATTanz_1_3G30260 and ATTanz_1_4G28350 and ATTanz_1_5G66040 and AtCg00070 and AtCg00080 and AtCg00220 and AtCg00270 and AtCg00300 and AtCg00550 and AtCg00560 and AtCg00570 and AtCg00580 and AtCg00690 and AtCg00700) or (ATTanz_1_CG10500 and ATTanz_1_CG11150 and ATTanz_1_CG11260 and ATTanz_1_CG12230 and ATTanz_1_1G15490 and ATTanz_1_1G42390 and ATTanz_1_1G59910 and ATTanz_1_1G70640 and ATTanz_1_2G14190 and ATTanz_1_2G29960 and ATTanz_1_3G30260 and ATTanz_1_4G28350 and ATTanz_1_5G66040 and AtCg00070 and AtCg00080 and AtCg00220 and AtCg00270 and AtCg00300 and AtCg00550 and AtCg00560 and AtCg00570 and AtCg00580 and AtCg00690 and AtCg00700) or (ATTanz_1_CG10590 and ATTanz_1_CG11150 and ATTanz_1_CG11160 and ATTanz_1_CG12230 and ATTanz_1_1G15490 and ATTanz_1_1G42390 and ATTanz_1_1G59910 and ATTanz_1_1G70640 and ATTanz_1_2G14190 and ATTanz_1_2G29960 and ATTanz_1_3G30260 and ATTanz_1_4G28350 and ATTanz_1_5G66040 and AtCg00070 and AtCg00080 and AtCg00220 and AtCg00270 and AtCg00300 and AtCg00550 and AtCg00560 and AtCg00570 and AtCg00580 and AtCg00690 and AtCg00700) or (ATTanz_1_CG10590 and ATTanz_1_CG10730 and ATTanz_1_CG11570 and ATTanz_1_CG12230 and ATTanz_1_1G15490 and ATTanz_1_1G42390 and ATTanz_1_1G59910 and ATTanz_1_1G70640 and ATTanz_1_2G14190 and ATTanz_1_2G29960 and ATTanz_1_3G30260 and ATTanz_1_4G28350 and ATTanz_1_5G66040 and AtCg00070 and AtCg00080 and AtCg00220 and AtCg00270 and AtCg00300 and AtCg00550 and AtCg00560 and AtCg00570 and AtCg00580 and AtCg00690 and AtCg00700) or (ATTanz_1_CG10500 and ATTanz_1_CG11040 and ATTanz_1_CG11350 and ATTanz_1_CG12230 and ATTanz_1_1G15490 and ATTanz_1_1G42390 and ATTanz_1_1G59910 and ATTanz_1_1G70640 and ATTanz_1_2G14190 and ATTanz_1_2G29960 and ATTanz_1_3G30260 and ATTanz_1_4G28350 and ATTanz_1_5G66040 and AtCg00070 and AtCg00080 and AtCg00220 and AtCg00270 and AtCg00300 and AtCg00550 and AtCg00560 and AtCg00570 and AtCg00580 and AtCg00690 and AtCg00700) or (ATTanz_1_CG10500 and ATTanz_1_CG11030 and ATTanz_1_CG11360 and ATTanz_1_CG12230 and ATTanz_1_1G15490 and ATTanz_1_1G42390 and ATTanz_1_1G59910 and ATTanz_1_1G70640 and ATTanz_1_2G14190 and ATTanz_1_2G29960 and ATTanz_1_3G30260 and ATTanz_1_4G28350 and ATTanz_1_5G66040 and AtCg00070 and AtCg00080 and AtCg00220 and AtCg00270 and AtCg00300 and AtCg00550 and AtCg00560 and AtCg00570 and AtCg00580 and AtCg00690 and AtCg00700) or (ATTanz_1_CG10500 and ATTanz_1_CG10940 and ATTanz_1_CG11450 and ATTanz_1_CG12230 and ATTanz_1_1G15490 and ATTanz_1_1G42390 and ATTanz_1_1G59910 and ATTanz_1_1G70640 and ATTanz_1_2G14190 and ATTanz_1_2G29960 and ATTanz_1_3G30260 and ATTanz_1_4G28350 and ATTanz_1_5G66040 and AtCg00070 and AtCg00080 and AtCg00220 and AtCg00270 and AtCg00300 and AtCg00550 and AtCg00560 and AtCg00570 and AtCg00580 and AtCg00690 and AtCg00700) or (ATTanz_1_CG10500 and ATTanz_1_CG10930 and ATTanz_1_CG11460 and ATTanz_1_CG12230 and ATTanz_1_1G15490 and ATTanz_1_1G42390 and ATTanz_1_1G59910 and ATTanz_1_1G70640 and ATTanz_1_2G14190 and ATTanz_1_2G29960 and ATTanz_1_3G30260 and ATTanz_1_4G28350 and ATTanz_1_5G66040 and AtCg00070 and AtCg00080 and AtCg00220 and AtCg00270 and AtCg00300 and AtCg00550 and AtCg00560 and AtCg00570 and AtCg00580 and AtCg00690 and AtCg00700) or (ATTanz_1_CG10590 and ATTanz_1_CG11040 and ATTanz_1_CG11250 and ATTanz_1_CG12230 and ATTanz_1_1G15490 and ATTanz_1_1G42390 and ATTanz_1_1G59910 and ATTanz_1_1G70640 and ATTanz_1_2G14190 and ATTanz_1_2G29960 and ATTanz_1_3G30260 and ATTanz_1_4G28350 and ATTanz_1_5G66040 and AtCg00070 and AtCg00080 and AtCg00220 and AtCg00270 and AtCg00300 and AtCg00550 and AtCg00560 and AtCg00570 and AtCg00580 and AtCg00690 and AtCg00700) or (ATTanz_1_CG10590 and ATTanz_1_CG11030 and ATTanz_1_CG11260 and ATTanz_1_CG12230 and ATTanz_1_1G15490 and ATTanz_1_1G42390 and ATTanz_1_1G59910 and ATTanz_1_1G70640 and ATTanz_1_2G14190 and ATTanz_1_2G29960 and ATTanz_1_3G30260 and ATTanz_1_4G28350 and ATTanz_1_5G66040 and AtCg00070 and AtCg00080 and AtCg00220 and AtCg00270 and AtCg00300 and AtCg00550 and AtCg00560 and AtCg00570 and AtCg00580 and AtCg00690 and AtCg00700) or (ATTanz_1_CG10590 and ATTanz_1_CG10940 and ATTanz_1_CG11350 and ATTanz_1_CG12230 and ATTanz_1_1G15490 and ATTanz_1_1G42390 and ATTanz_1_1G59910 and ATTanz_1_1G70640 and ATTanz_1_2G14190 and ATTanz_1_2G29960 and ATTanz_1_3G30260 and ATTanz_1_4G28350 and ATTanz_1_5G66040 and AtCg00070 and AtCg00080 and AtCg00220 and AtCg00270 and AtCg00300 and AtCg00550 and AtCg00560 and AtCg00570 and AtCg00580 and AtCg00690 and AtCg00700) or (ATTanz_1_CG10590 and ATTanz_1_CG10930 and ATTanz_1_CG11360 and ATTanz_1_CG12230 and ATTanz_1_1G15490 and ATTanz_1_1G42390 and ATTanz_1_1G59910 and ATTanz_1_1G70640 and ATTanz_1_2G14190 and ATTanz_1_2G29960 and ATTanz_1_3G30260 and ATTanz_1_4G28350 and ATTanz_1_5G66040 and AtCg00070 and AtCg00080 and AtCg00220 and AtCg00270 and AtCg00300 and AtCg00550 and AtCg00560 and AtCg00570 and AtCg00580 and AtCg00690 and AtCg00700) or (ATTanz_1_CG10540 and ATTanz_1_CG11150 and ATTanz_1_CG11160 and ATTanz_1_CG12230 and ATTanz_1_1G15490 and ATTanz_1_1G42390 and ATTanz_1_1G59910 and ATTanz_1_1G70640 and ATTanz_1_2G14190 and ATTanz_1_2G29960 and ATTanz_1_3G30260 and ATTanz_1_4G28350 and ATTanz_1_5G66040 and AtCg00070 and AtCg00080 and AtCg00220 and AtCg00270 and AtCg00300 and AtCg00550 and AtCg00560 and AtCg00570 and AtCg00580 and AtCg00690 and AtCg00700) or (ATTanz_1_CG10540 and ATTanz_1_CG10730 and ATTanz_1_CG11570 and ATTanz_1_CG12230 and ATTanz_1_1G15490 and ATTanz_1_1G42390 and ATTanz_1_1G59910 and ATTanz_1_1G70640 and ATTanz_1_2G14190 and ATTanz_1_2G29960 and ATTanz_1_3G30260 and ATTanz_1_4G28350 and ATTanz_1_5G66040 and AtCg00070 and AtCg00080 and AtCg00220 and AtCg00270 and AtCg00300 and AtCg00550 and AtCg00560 and AtCg00570 and AtCg00580 and AtCg00690 and AtCg00700) or (ATTanz_1_CG10430 and ATTanz_1_CG11160 and ATTanz_1_CG11250 and ATTanz_1_CG12230 and ATTanz_1_1G15490 and ATTanz_1_1G42390 and ATTanz_1_1G59910 and ATTanz_1_1G70640 and ATTanz_1_2G14190 and ATTanz_1_2G29960 and ATTanz_1_3G30260 and ATTanz_1_4G28350 and ATTanz_1_5G66040 and AtCg00070 and AtCg00080 and AtCg00220 and AtCg00270 and AtCg00300 and AtCg00550 and AtCg00560 and AtCg00570 and AtCg00580 and AtCg00690 and AtCg00700) or (ATTanz_1_CG10430 and ATTanz_1_CG11150 and ATTanz_1_CG11260 and ATTanz_1_CG12230 and ATTanz_1_1G15490 and ATTanz_1_1G42390 and ATTanz_1_1G59910 and ATTanz_1_1G70640 and ATTanz_1_2G14190 and ATTanz_1_2G29960 and ATTanz_1_3G30260 and ATTanz_1_4G28350 and ATTanz_1_5G66040 and AtCg00070 and AtCg00080 and AtCg00220 and AtCg00270 and AtCg00300 and AtCg00550 and AtCg00560 and AtCg00570 and AtCg00580 and AtCg00690 and AtCg00700) or (ATTanz_1_CG10540 and ATTanz_1_CG11040 and ATTanz_1_CG11250 and ATTanz_1_CG12230 and ATTanz_1_1G15490 and ATTanz_1_1G42390 and ATTanz_1_1G59910 and ATTanz_1_1G70640 and ATTanz_1_2G14190 and ATTanz_1_2G29960 and ATTanz_1_3G30260 and ATTanz_1_4G28350 and ATTanz_1_5G66040 and AtCg00070 and AtCg00080 and AtCg00220 and AtCg00270 and AtCg00300 and AtCg00550 and AtCg00560 and AtCg00570 and AtCg00580 and AtCg00690 and AtCg00700) or (ATTanz_1_CG10540 and ATTanz_1_CG11030 and ATTanz_1_CG11260 and ATTanz_1_CG12230 and ATTanz_1_1G15490 and ATTanz_1_1G42390 and ATTanz_1_1G59910 and ATTanz_1_1G70640 and ATTanz_1_2G14190 and ATTanz_1_2G29960 and ATTanz_1_3G30260 and ATTanz_1_4G28350 and ATTanz_1_5G66040 and AtCg00070 and AtCg00080 and AtCg00220 and AtCg00270 and AtCg00300 and AtCg00550 and AtCg00560 and AtCg00570 and AtCg00580 and AtCg00690 and AtCg00700) or (ATTanz_1_CG10540 and ATTanz_1_CG10940 and ATTanz_1_CG11350 and ATTanz_1_CG12230 and ATTanz_1_1G15490 and ATTanz_1_1G42390 and ATTanz_1_1G59910 and ATTanz_1_1G70640 and ATTanz_1_2G14190 and ATTanz_1_2G29960 and ATTanz_1_3G30260 and ATTanz_1_4G28350 and ATTanz_1_5G66040 and AtCg00070 and AtCg00080 and AtCg00220 and AtCg00270 and AtCg00300 and AtCg00550 and AtCg00560 and AtCg00570 and AtCg00580 and AtCg00690 and AtCg00700) or (ATTanz_1_CG10540 and ATTanz_1_CG10930 and ATTanz_1_CG11360 and ATTanz_1_CG12230 and ATTanz_1_1G15490 and ATTanz_1_1G42390 and ATTanz_1_1G59910 and ATTanz_1_1G70640 and ATTanz_1_2G14190 and ATTanz_1_2G29960 and ATTanz_1_3G30260 and ATTanz_1_4G28350 and ATTanz_1_5G66040 and AtCg00070 and AtCg00080 and AtCg00220 and AtCg00270 and AtCg00300 and AtCg00550 and AtCg00560 and AtCg00570 and AtCg00580 and AtCg00690 and AtCg00700) or (ATTanz_1_CG10430 and ATTanz_1_CG11040 and ATTanz_1_CG11350 and ATTanz_1_CG12230 and ATTanz_1_1G15490 and ATTanz_1_1G42390 and ATTanz_1_1G59910 and ATTanz_1_1G70640 and ATTanz_1_2G14190 and ATTanz_1_2G29960 and ATTanz_1_3G30260 and ATTanz_1_4G28350 and ATTanz_1_5G66040 and AtCg00070 and AtCg00080 and AtCg00220 and AtCg00270 and AtCg00300 and AtCg00550 and AtCg00560 and AtCg00570 and AtCg00580 and AtCg00690 and AtCg00700) or (ATTanz_1_CG10430 and ATTanz_1_CG11030 and ATTanz_1_CG11360 and ATTanz_1_CG12230 and ATTanz_1_1G15490 and ATTanz_1_1G42390 and ATTanz_1_1G59910 and ATTanz_1_1G70640 and ATTanz_1_2G14190 and ATTanz_1_2G29960 and ATTanz_1_3G30260 and ATTanz_1_4G28350 and ATTanz_1_5G66040 and AtCg00070 and AtCg00080 and AtCg00220 and AtCg00270 and AtCg00300 and AtCg00550 and AtCg00560 and AtCg00570 and AtCg00580 and AtCg00690 and AtCg00700) or (ATTanz_1_CG10430 and ATTanz_1_CG10940 and ATTanz_1_CG11450 and ATTanz_1_CG12230 and ATTanz_1_1G15490 and ATTanz_1_1G42390 and ATTanz_1_1G59910 and ATTanz_1_1G70640 and ATTanz_1_2G14190 and ATTanz_1_2G29960 and ATTanz_1_3G30260 and ATTanz_1_4G28350 and ATTanz_1_5G66040 and AtCg00070 and AtCg00080 and AtCg00220 and AtCg00270 and AtCg00300 and AtCg00550 and AtCg00560 and AtCg00570 and AtCg00580 and AtCg00690 and AtCg00700) or (ATTanz_1_CG10430 and ATTanz_1_CG10930 and ATTanz_1_CG11460 and ATTanz_1_CG12230 and ATTanz_1_1G15490 and ATTanz_1_1G42390 and ATTanz_1_1G59910 and ATTanz_1_1G70640 and ATTanz_1_2G14190 and ATTanz_1_2G29960 and ATTanz_1_3G30260 and ATTanz_1_4G28350 and ATTanz_1_5G66040 and AtCg00070 and AtCg00080 and AtCg00220 and AtCg00270 and AtCg00300 and AtCg00550 and AtCg00560 and AtCg00570 and AtCg00580 and AtCg00690 and AtCg00700) or (ATTanz_1_CG10500 and ATTanz_1_CG11150 and ATTanz_1_CG11160 and ATTanz_1_CG12230 and ATTanz_1_1G15490 and ATTanz_1_1G42390 and ATTanz_1_1G59910 and ATTanz_1_1G70640 and ATTanz_1_2G14190 and ATTanz_1_2G29960 and ATTanz_1_3G30260 and ATTanz_1_4G28350 and ATTanz_1_5G66040 and AtCg00070 and AtCg00080 and AtCg00220 and AtCg00270 and AtCg00300 and AtCg00550 and AtCg00560 and AtCg00570 and AtCg00580 and AtCg00690 and AtCg00700) or (ATTanz_1_CG10500 and ATTanz_1_CG10730 and ATTanz_1_CG11570 and ATTanz_1_CG12230 and ATTanz_1_1G15490 and ATTanz_1_1G42390 and ATTanz_1_1G59910 and ATTanz_1_1G70640 and ATTanz_1_2G14190 and ATTanz_1_2G29960 and ATTanz_1_3G30260 and ATTanz_1_4G28350 and ATTanz_1_5G66040 and AtCg00070 and AtCg00080 and AtCg00220 and AtCg00270 and AtCg00300 and AtCg00550 and AtCg00560 and AtCg00570 and AtCg00580 and AtCg00690 and AtCg00700) or (ATTanz_1_CG10500 and ATTanz_1_CG11040 and ATTanz_1_CG11250 and ATTanz_1_CG12230 and ATTanz_1_1G15490 and ATTanz_1_1G42390 and ATTanz_1_1G59910 and ATTanz_1_1G70640 and ATTanz_1_2G14190 and ATTanz_1_2G29960 and ATTanz_1_3G30260 and ATTanz_1_4G28350 and ATTanz_1_5G66040 and AtCg00070 and AtCg00080 and AtCg00220 and AtCg00270 and AtCg00300 and AtCg00550 and AtCg00560 and AtCg00570 and AtCg00580 and AtCg00690 and AtCg00700) or (ATTanz_1_CG10500 and ATTanz_1_CG11030 and ATTanz_1_CG11260 and ATTanz_1_CG12230 and ATTanz_1_1G15490 and ATTanz_1_1G42390 and ATTanz_1_1G59910 and ATTanz_1_1G70640 and ATTanz_1_2G14190 and ATTanz_1_2G29960 and ATTanz_1_3G30260 and ATTanz_1_4G28350 and ATTanz_1_5G66040 and AtCg00070 and AtCg00080 and AtCg00220 and AtCg00270 and AtCg00300 and AtCg00550 and AtCg00560 and AtCg00570 and AtCg00580 and AtCg00690 and AtCg00700) or (ATTanz_1_CG10500 and ATTanz_1_CG10940 and ATTanz_1_CG11350 and ATTanz_1_CG12230 and ATTanz_1_1G15490 and ATTanz_1_1G42390 and ATTanz_1_1G59910 and ATTanz_1_1G70640 and ATTanz_1_2G14190 and ATTanz_1_2G29960 and ATTanz_1_3G30260 and ATTanz_1_4G28350 and ATTanz_1_5G66040 and AtCg00070 and AtCg00080 and AtCg00220 and AtCg00270 and AtCg00300 and AtCg00550 and AtCg00560 and AtCg00570 and AtCg00580 and AtCg00690 and AtCg00700) or (ATTanz_1_CG10500 and ATTanz_1_CG10930 and ATTanz_1_CG11360 and ATTanz_1_CG12230 and ATTanz_1_1G15490 and ATTanz_1_1G42390 and ATTanz_1_1G59910 and ATTanz_1_1G70640 and ATTanz_1_2G14190 and ATTanz_1_2G29960 and ATTanz_1_3G30260 and ATTanz_1_4G28350 and ATTanz_1_5G66040 and AtCg00070 and AtCg00080 and AtCg00220 and AtCg00270 and AtCg00300 and AtCg00550 and AtCg00560 and AtCg00570 and AtCg00580 and AtCg00690 and AtCg00700) or (ATTanz_1_CG10590 and ATTanz_1_CG11040 and ATTanz_1_CG11150 and ATTanz_1_CG12230 and ATTanz_1_1G15490 and ATTanz_1_1G42390 and ATTanz_1_1G59910 and ATTanz_1_1G70640 and ATTanz_1_2G14190 and ATTanz_1_2G29960 and ATTanz_1_3G30260 and ATTanz_1_4G28350 and ATTanz_1_5G66040 and AtCg00070 and AtCg00080 and AtCg00220 and AtCg00270 and AtCg00300 and AtCg00550 and AtCg00560 and AtCg00570 and AtCg00580 and AtCg00690 and AtCg00700) or (ATTanz_1_CG10590 and ATTanz_1_CG11030 and ATTanz_1_CG11160 and ATTanz_1_CG12230 and ATTanz_1_1G15490 and ATTanz_1_1G42390 and ATTanz_1_1G59910 and ATTanz_1_1G70640 and ATTanz_1_2G14190 and ATTanz_1_2G29960 and ATTanz_1_3G30260 and ATTanz_1_4G28350 and ATTanz_1_5G66040 and AtCg00070 and AtCg00080 and AtCg00220 and AtCg00270 and AtCg00300 and AtCg00550 and AtCg00560 and AtCg00570 and AtCg00580 and AtCg00690 and AtCg00700) or (ATTanz_1_CG10590 and ATTanz_1_CG10940 and ATTanz_1_CG11250 and ATTanz_1_CG12230 and ATTanz_1_1G15490 and ATTanz_1_1G42390 and ATTanz_1_1G59910 and ATTanz_1_1G70640 and ATTanz_1_2G14190 and ATTanz_1_2G29960 and ATTanz_1_3G30260 and ATTanz_1_4G28350 and ATTanz_1_5G66040 and AtCg00070 and AtCg00080 and AtCg00220 and AtCg00270 and AtCg00300 and AtCg00550 and AtCg00560 and AtCg00570 and AtCg00580 and AtCg00690 and AtCg00700) or (ATTanz_1_CG10590 and ATTanz_1_CG10930 and ATTanz_1_CG11260 and ATTanz_1_CG12230 and ATTanz_1_1G15490 and ATTanz_1_1G42390 and ATTanz_1_1G59910 and ATTanz_1_1G70640 and ATTanz_1_2G14190 and ATTanz_1_2G29960 and ATTanz_1_3G30260 and ATTanz_1_4G28350 and ATTanz_1_5G66040 and AtCg00070 and AtCg00080 and AtCg00220 and AtCg00270 and AtCg00300 and AtCg00550 and AtCg00560 and AtCg00570 and AtCg00580 and AtCg00690 and AtCg00700) or (ATTanz_1_CG10590 and ATTanz_1_CG10730 and ATTanz_1_CG11460 and ATTanz_1_CG12230 and ATTanz_1_1G15490 and ATTanz_1_1G42390 and ATTanz_1_1G59910 and ATTanz_1_1G70640 and ATTanz_1_2G14190 and ATTanz_1_2G29960 and ATTanz_1_3G30260 and ATTanz_1_4G28350 and ATTanz_1_5G66040 and AtCg00070 and AtCg00080 and AtCg00220 and AtCg00270 and AtCg00300 and AtCg00550 and AtCg00560 and AtCg00570 and AtCg00580 and AtCg00690 and AtCg00700) or (ATTanz_1_CG10430 and ATTanz_1_CG11150 and ATTanz_1_CG11160 and ATTanz_1_CG12230 and ATTanz_1_1G15490 and ATTanz_1_1G42390 and ATTanz_1_1G59910 and ATTanz_1_1G70640 and ATTanz_1_2G14190 and ATTanz_1_2G29960 and ATTanz_1_3G30260 and ATTanz_1_4G28350 and ATTanz_1_5G66040 and AtCg00070 and AtCg00080 and AtCg00220 and AtCg00270 and AtCg00300 and AtCg00550 and AtCg00560 and AtCg00570 and AtCg00580 and AtCg00690 and AtCg00700) or (ATTanz_1_CG10540 and ATTanz_1_CG11040 and ATTanz_1_CG11150 and ATTanz_1_CG12230 and ATTanz_1_1G15490 and ATTanz_1_1G42390 and ATTanz_1_1G59910 and ATTanz_1_1G70640 and ATTanz_1_2G14190 and ATTanz_1_2G29960 and ATTanz_1_3G30260 and ATTanz_1_4G28350 and ATTanz_1_5G66040 and AtCg00070 and AtCg00080 and AtCg00220 and AtCg00270 and AtCg00300 and AtCg00550 and AtCg00560 and AtCg00570 and AtCg00580 and AtCg00690 and AtCg00700) or (ATTanz_1_CG10540 and ATTanz_1_CG11030 and ATTanz_1_CG11160 and ATTanz_1_CG12230 and ATTanz_1_1G15490 and ATTanz_1_1G42390 and ATTanz_1_1G59910 and ATTanz_1_1G70640 and ATTanz_1_2G14190 and ATTanz_1_2G29960 and ATTanz_1_3G30260 and ATTanz_1_4G28350 and ATTanz_1_5G66040 and AtCg00070 and AtCg00080 and AtCg00220 and AtCg00270 and AtCg00300 and AtCg00550 and AtCg00560 and AtCg00570 and AtCg00580 and AtCg00690 and AtCg00700) or (ATTanz_1_CG10540 and ATTanz_1_CG10940 and ATTanz_1_CG11250 and ATTanz_1_CG12230 and ATTanz_1_1G15490 and ATTanz_1_1G42390 and ATTanz_1_1G59910 and ATTanz_1_1G70640 and ATTanz_1_2G14190 and ATTanz_1_2G29960 and ATTanz_1_3G30260 and ATTanz_1_4G28350 and ATTanz_1_5G66040 and AtCg00070 and AtCg00080 and AtCg00220 and AtCg00270 and AtCg00300 and AtCg00550 and AtCg00560 and AtCg00570 and AtCg00580 and AtCg00690 and AtCg00700) or (ATTanz_1_CG10540 and ATTanz_1_CG10930 and ATTanz_1_CG11260 and ATTanz_1_CG12230 and ATTanz_1_1G15490 and ATTanz_1_1G42390 and ATTanz_1_1G59910 and ATTanz_1_1G70640 and ATTanz_1_2G14190 and ATTanz_1_2G29960 and ATTanz_1_3G30260 and ATTanz_1_4G28350 and ATTanz_1_5G66040 and AtCg00070 and AtCg00080 and AtCg00220 and AtCg00270 and AtCg00300 and AtCg00550 and AtCg00560 and AtCg00570 and AtCg00580 and AtCg00690 and AtCg00700) or (ATTanz_1_CG10540 and ATTanz_1_CG10730 and ATTanz_1_CG11460 and ATTanz_1_CG12230 and ATTanz_1_1G15490 and ATTanz_1_1G42390 and ATTanz_1_1G59910 and ATTanz_1_1G70640 and ATTanz_1_2G14190 and ATTanz_1_2G29960 and ATTanz_1_3G30260 and ATTanz_1_4G28350 and ATTanz_1_5G66040 and AtCg00070 and AtCg00080 and AtCg00220 and AtCg00270 and AtCg00300 and AtCg00550 and AtCg00560 and AtCg00570 and AtCg00580 and AtCg00690 and AtCg00700) or (ATTanz_1_CG10430 and ATTanz_1_CG10730 and ATTanz_1_CG11570 and ATTanz_1_CG12230 and ATTanz_1_1G15490 and ATTanz_1_1G42390 and ATTanz_1_1G59910 and ATTanz_1_1G70640 and ATTanz_1_2G14190 and ATTanz_1_2G29960 and ATTanz_1_3G30260 and ATTanz_1_4G28350 and ATTanz_1_5G66040 and AtCg00070 and AtCg00080 and AtCg00220 and AtCg00270 and AtCg00300 and AtCg00550 and AtCg00560 and AtCg00570 and AtCg00580 and AtCg00690 and AtCg00700) or (ATTanz_1_CG10430 and ATTanz_1_CG11040 and ATTanz_1_CG11250 and ATTanz_1_CG12230 and ATTanz_1_1G15490 and ATTanz_1_1G42390 and ATTanz_1_1G59910 and ATTanz_1_1G70640 and ATTanz_1_2G14190 and ATTanz_1_2G29960 and ATTanz_1_3G30260 and ATTanz_1_4G28350 and ATTanz_1_5G66040 and AtCg00070 and AtCg00080 and AtCg00220 and AtCg00270 and AtCg00300 and AtCg00550 and AtCg00560 and AtCg00570 and AtCg00580 and AtCg00690 and AtCg00700) or (ATTanz_1_CG10430 and ATTanz_1_CG11030 and ATTanz_1_CG11260 and ATTanz_1_CG12230 and ATTanz_1_1G15490 and ATTanz_1_1G42390 and ATTanz_1_1G59910 and ATTanz_1_1G70640 and ATTanz_1_2G14190 and ATTanz_1_2G29960 and ATTanz_1_3G30260 and ATTanz_1_4G28350 and ATTanz_1_5G66040 and AtCg00070 and AtCg00080 and AtCg00220 and AtCg00270 and AtCg00300 and AtCg00550 and AtCg00560 and AtCg00570 and AtCg00580 and AtCg00690 and AtCg00700) or (ATTanz_1_CG10430 and ATTanz_1_CG10940 and ATTanz_1_CG11350 and ATTanz_1_CG12230 and ATTanz_1_1G15490 and ATTanz_1_1G42390 and ATTanz_1_1G59910 and ATTanz_1_1G70640 and ATTanz_1_2G14190 and ATTanz_1_2G29960 and ATTanz_1_3G30260 and